One subsystem of 23_shewanella_colwelliana_gca_001735525 (hariszaf/metabolic_toy_model), a genome-scale metabolic model of an organism or community that the file does not name: 16 reactions and 16 genes.
The model file names no subsystems; reactions are grouped by the subsystem or pathway that their identifiers have in BiGG, VMH, KEGG or MetaCyc, so a group may be only a fragment of its pathway.

1. ATP:D-ribose 5-phosphotransferase, EC 2.7.1.15
   ATP + D-Ribose -> ADP + H+ + ribose-5-phosphate  (cytosol)
   Genes: ENSB:yegD0hmGfJj0ncG

2. D-ribose-5-phosphate aldose-ketose-isomerase, EC 5.3.1.6
   ribose-5-phosphate <-> D-Ribulose5-phosphate  (cytosol)
   Genes: ENSB:mEUsfA9WCFvZk4T

3. D-Ribulose-5-phosphate 3-epimerase, EC 5.1.3.1
   D-Ribulose5-phosphate <-> D-Xylulose5-phosphate  (cytosol)
   Genes: ENSB:D1i_bpBfWoilpgl

4. D-Xylulose 5-phosphate D-glyceraldehyde-3-phosphate-lyase (adding phosphate; acetyl-phosphate-forming), EC 4.1.2.22, 4.1.2.9
   Phosphate + D-Xylulose5-phosphate -> H2O + Glyceraldehyde3-phosphate + Acetylphosphate  (cytosol)
   Genes: ENSB:gP4R9YPxpCYh78h

5. 2-dehydro-3-deoxy-D-gluconate-6-phosphate D-glyceraldehyde-3-phosphate-lyase, EC 4.1.2.-, 4.1.2.14
   2-Keto-3-deoxy-6-phosphogluconate <-> Pyruvate + Glyceraldehyde3-phosphate  (cytosol)
   Genes: ENSB:CyYD1nP2QK1ynq6 or ENSB:blPROMEZW6I5wKc

6. sedoheptulose-7-phosphate:D-glyceraldehyde-3-phosphate glyceronetransferase, EC 2.2.1.2
   Glyceraldehyde3-phosphate + Sedoheptulose7-phosphate <-> D-fructose-6-phosphate + D-Erythrose4-phosphate  (cytosol)
   Genes: ENSB:h2luzWTuiVhvCi3

7. 2-deoxy-D-ribose-5-phosphate acetaldehyde-lyase (D-glyceraldehyde-3-phosphate-forming), EC 4.1.2.4
   deoxyribose-5-phosphate <-> Acetaldehyde + Glyceraldehyde3-phosphate  (cytosol)
   Genes: ENSB:YYk0qx_Bd5NEvQq

8. Sedoheptulose-7-phosphate:D-glyceraldehyde-3-phosphate glycolaldehyde transferase, EC 2.2.1.1
   Glyceraldehyde3-phosphate + Sedoheptulose7-phosphate <-> ribose-5-phosphate + D-Xylulose5-phosphate  (cytosol)
   Genes: ENSB:NPgDhK5pMJj2wx9

9. ATP:D-ribose-5-phosphate diphosphotransferase, EC 2.7.6.1
   ATP + ribose-5-phosphate <-> AMP + H+ + PRPP  (cytosol)
   Genes: ENSB:8b1bo7niH5Wo5Dq

10. D-Ribose 1,5-phosphomutase, EC 5.4.2.2, 5.4.2.7
   Ribose 1-phosphate <-> ribose-5-phosphate  (cytosol)
   Genes: ENSB:O_Fixwag_0FU05s

11. 6-Phospho-D-glucono-1,5-lactone lactonohydrolase, EC 3.1.1.31
   H2O + 6-phospho-D-glucono-1-5-lactone -> H+ + 6-Phospho-D-gluconate  (cytosol)
   Genes: ENSB:I-q8OXb14Xw77SZ or ENSB:ATglZcQ8ygx6uRf

12. 6-Phospho-D-gluconate hydro-lyase(2-dehydro-3-deoxy-6-phospho-D-gluconate-forming), EC 4.2.1.12
   6-Phospho-D-gluconate -> H2O + 2-Keto-3-deoxy-6-phosphogluconate  (cytosol)
   Genes: ENSB:EkCe2BW6NYGVhdK or ENSB:BANYgv8TFLCEwJO

13. 6-Phospho-D-gluconate:NADP+ 2-oxidoreductase (decarboxylating), EC 1.1.1.351, 1.1.1.44
   NADP + 6-Phospho-D-gluconate -> NADPH + CO2 + D-Ribulose5-phosphate  (cytosol)
   Genes: ENSB:Hl8cEYTkuuQsuaQ

14. 6-Phospho-D-gluconate hydro-lyase(2-dehydro-3-deoxy-6-phospho-D-gluconate-forming), EC 4.2.1.12
   6-Phospho-D-gluconate -> H2O + 2-Dehydro-3-deoxy-D-galactonate 6-phosphate  (cytosol)
   Genes: ENSB:EkCe2BW6NYGVhdK or ENSB:BANYgv8TFLCEwJO

15. 2-Deoxy-D-ribose 1-phosphate 1,5-phosphomutase, EC 5.4.2.7
   deoxyribose-1-phosphate <-> deoxyribose-5-phosphate  (cytosol)
   Genes: ENSB:O_Fixwag_0FU05s

16. Deoxyribokinase, EC 2.7.1.15
   ADP + H+ + deoxyribose-5-phosphate <-> ATP + Thyminose  (cytosol)
   Genes: ENSB:yegD0hmGfJj0ncG

Subsystem: Pentose phosphate pathway